B_fragilis_NCTC9343 (cumbof/muODE): TCA cycle VII (acetate-producers)
Organism: an organism or community that the file does not name
29 reactions and 8 genes.

1. (S)-Malate:oxygen oxidoreductase, EC 1.1.5.4
   O2 + L-Malate => H2O2 + Oxaloacetate  (cytosol)

2. acetyl-CoA:oxaloacetate C-acetyltransferase (thioester-hydrolysing), EC 2.3.3.3, 2.3.3.16, 2.3.3.1
   H2O + Acetyl-CoA + Oxaloacetate => H+ + CoA + Citrate  (cytosol)

3. citrate hydroxymutase, EC 4.2.1.3
   Citrate <=> Isocitrate  (cytosol)
   Genes: NC_003228_3_3483

4. Isocitrate:NADP+ oxidoreductase (decarboxylating), EC 1.1.1.42
   NADP + Isocitrate => CO2 + NADPH + 2-Oxoglutarate  (cytosol)
   Genes: NC_003228_3_3482

5. 2-oxoglutarate synthase, EC 1.2.7.3
   CO2 + H+ + Succinyl-CoA + 2 Reducedferredoxin <=> CoA + 2-Oxoglutarate + 2 Oxidizedferredoxin  (cytosol)
   Genes: NC_003228_3_4169 and NC_003228_3_4170

6. Isocitrate:NADP+ oxidoreductase (decarboxylating), EC 1.1.1.42
   NADP + Isocitrate <=> H+ + NADPH + Oxalosuccinate  (cytosol)
   Genes: NC_003228_3_3482

7. oxalosuccinate carboxy-lyase (2-oxoglutarate-forming), EC 1.1.1.42
   H+ + Oxalosuccinate => CO2 + 2-Oxoglutarate  (cytosol)
   Genes: NC_003228_3_3482

8. Isocitrate:NADP+ oxidoreductase, EC 1.1.1.42
   NADP + D-threo-Isocitric acid <=> H+ + NADPH + Oxalosuccinate  (cytosol)
   Genes: NC_003228_3_3482

9. Isocitrate:NADP+ oxidoreductase, EC 1.1.1.42
   NADP + D-erythro-Isocitric acid <=> H+ + NADPH + Oxalosuccinate  (cytosol)
   Genes: NC_003228_3_3482

10. isocitrate hydro-lyase (cis-aconitate-forming), EC 4.2.1.3
   Isocitrate <=> H2O + cis-Aconitate  (cytosol)
   Genes: NC_003228_3_3483

11. citrate hydro-lyase (cis-aconitate-forming), EC 4.2.1.3
   Citrate <=> H2O + cis-Aconitate  (cytosol)
   Genes: NC_003228_3_3483

12. isocitrate hydro-lyase (cis-aconitate-forming), EC 4.2.1.3
   D-threo-Isocitric acid <=> H2O + cis-Aconitate  (cytosol)
   Genes: NC_003228_3_3483

13. isocitrate hydro-lyase (cis-aconitate-forming), EC 4.2.1.3
   D-erythro-Isocitric acid <=> H2O + cis-Aconitate  (cytosol)
   Genes: NC_003228_3_3483

14. citrate hydroxymutase, EC 4.2.1.3
   Citrate <=> D-threo-Isocitric acid  (cytosol)
   Genes: NC_003228_3_3483

15. Isocitrate:NADP+ oxidoreductase (decarboxylating), EC 1.1.1.42
   NADP + D-threo-Isocitric acid => CO2 + NADPH + 2-Oxoglutarate  (cytosol)
   Genes: NC_003228_3_3482

16. citrate hydroxymutase, EC 4.2.1.3
   Citrate <=> D-erythro-Isocitric acid  (cytosol)
   Genes: NC_003228_3_3483

17. Isocitrate:NADP+ oxidoreductase (decarboxylating), EC 1.1.1.42
   NADP + D-erythro-Isocitric acid => CO2 + NADPH + 2-Oxoglutarate  (cytosol)
   Genes: NC_003228_3_3482

18. (S)-malate hydro-lyase (fumarate-forming), EC 4.2.1.2
   L-Malate <=> H2O + Fumarate  (cytosol)
   Genes: NC_003228_3_3962 or NC_003228_3_573

19. fumarate reductase, EC 1.3.5.1
   Fumarate + Menaquinol 8 => Succinate + Menaquinone 8  (cytosol)
   Genes: NC_003228_3_23

20. fumarate reductase complex (i.e. FRD, involved in anaerobic respiration, repressed in aerobic respiration), EC 1.3.5.1
   Succinate + Ubiquinone-8 => Fumarate + Ubiquinol-8  (cytosol)
   Genes: NC_003228_3_23

21. fumarate reductase, EC 1.3.5.1
   Fumarate + 2-Demethylmenaquinol 8 => Succinate + 2-Demethylmenaquinone 8  (cytosol)
   Genes: NC_003228_3_23

22. Succinic dehydrogenase, EC 1.3.5.1
   Succinate + Ubiquinone-6 => Fumarate + Ubiquinol-6  (cytosol)
   Genes: NC_003228_3_23

23. fumarate reductase, EC 1.3.5.1
   Fumarate + Menaquinol6 => Succinate + Menaquinone6  (cytosol)
   Genes: NC_003228_3_23

24. succinate dehydrogenase (menaquinol 7:0 proton), EC 1.3.5.1
   Fumarate [cytosol] + mql7 [extracellular space] <=> Succinate [cytosol] + Menaquinone 7 [extracellular space]
   Genes: NC_003228_3_23

25. RXN-8807, EC 2.8.3.18
   Acetyl-CoA + Succinate <=> Acetate + Succinyl-CoA  (cytosol)
   Genes: NC_003228_3_27

26. MDH4, EC 1.1.5.4
   L-Malate + Menaquinone6 => Oxaloacetate + Menaquinol6  (cytosol)

27. succinate dehydrogenase (methylmenaquinol 7: 0proton), EC 1.3.5.1
   Fumarate [cytosol] + methymenaquinol 7 [extracellular space] => Succinate [cytosol] + methylmenaquinone 7 [extracellular space]
   Genes: NC_003228_3_23

28. Malate dehydrogenase (menaquinone 8 as acceptor), EC 1.1.5.4
   L-Malate + Menaquinone 8 => Oxaloacetate + Menaquinol 8  (cytosol)

29. FAD-dependent malate dehydrogenase, EC 1.1.5.4
   L-Malate + Ubiquinone-8 => Oxaloacetate + Ubiquinol-8  (cytosol)

Genes: NC_003228_3_3482, NC_003228_3_3962, NC_003228_3_573, NC_003228_3_3483, NC_003228_3_23, NC_003228_3_27, NC_003228_3_4169, NC_003228_3_4170